AGORA2 Streptococcus pyogenes MGAS10394: Arginine and proline metabolism
Organism: Streptococcus pyogenes MGAS10394
11 reactions and 8 genes.

reaction | equation | compartment | EC | gene rule | PMID
5-deoxyadenosine nuclosidase | 5-Deoxyadenosine + H2O → 5-deoxyribose + Adenine | cytosol | - | - | -
Arginine deiminase | L-arginine + H2O → L-citrulline + Ammonium | cytosol | 3.5.3.6 | M6_RS06485 | -
Carbamate kinase | ATP + CO2 + Ammonium ⇌ ADP + Carbamoyl phosphate + 2 H+ | cytosol | 2.7.2.2 | M6_RS06460 | -
L-Erythro-4-Hydroxyglutamate:2-Oxoglutarate Aminotransferase | 2-Oxoglutarate + erythro-4-hydroxy-L-glutamate(1-) → 4-hydroxy-2-oxoglutarate(2-) + L-glutamate | cytosol | 2.6.1.1 | M6_RS02890 | -
2-dehydro-3-deoxy-phosphogluconate aldolase | 4-hydroxy-2-oxoglutarate(2-) ⇌ glyoxylate + Pyruvate | cytosol | 4.1.2.14 | M6_RS02845 and M6_RS02845 | -
glutamate 5-kinase | ATP + L-glutamate → ADP + L-Glutamate 5-phosphate | cytosol | 2.7.2.11 | M6_RS07130 | -
Glutamate-5-semialdehyde dehydrogenase, reversible | L-Glutamate 5-phosphate + H+ + NADPH ⇌ L-Glutamate 5-semialdehyde + NADP+ + phosphate | cytosol | 1.2.1.41 | M6_RS07125 | -
methylthioadenosine nucleosidase | 5-Methylthioadenosine + H2O → 5-Methylthio-D-ribose + Adenine | cytosol | 3.2.2.16 | M6_RS02090 and M6_RS02090 | -
ornithine transaminase | 2-Oxoglutarate + Ornithine → L-Glutamate 5-semialdehyde + L-glutamate | cytosol | 2.6.1.13 | - | -
L-ProlineNADP+ 5-oxidoreductase | NADP+ + L-proline ⇌ 1-Pyrroline-5-carboxylate + 2 H+ + NADPH | cytosol | 1.5.1.2 | M6_RS00940 | -
L-ProlineNAD+ 5-Oxidoreductase | NAD+ + L-proline → 1-Pyrroline-5-carboxylate + 2 H+ + NADH | cytosol | 1.5.1.2, 1.5.99.8 | M6_RS00940 | -